Glycerophospholipid metabolism in Saccharomyces cerevisiae S288C (part 2 of 2)
Subsystem of Model Exported from COBRA Toolbox (hongzhonglu/yeast_GEM_multi_omics_analysis), a genome-scale metabolic model of Saccharomyces cerevisiae S288C. It holds 238 reactions and 28 genes.

117. CL (1-16:0, 2-18:1, 3-16:1, 4-16:1) phospholipase (1-position), mitochondrial membrane (r_2597)
   H2O + cardiolipin (1-16:0, 2-18:1, 3-16:1, 4-16:1) -> H+ + palmitate + monolysocardiolipin (2-18:1, 3-16:1, 4-16:1)  (cytoplasm)
   Genes: CLD1

118. CL synthase (1-16:0, 2-18:1, 3-18:0, 4-16:1), mitochondrial membrane (r_2574)
   CDP-diacylglycerol (1-16:0, 2-18:1) + phosphatidylglycerol (1-18:0, 2-16:1) -> 2 H+ + CMP + cardiolipin (1-16:0, 2-18:1, 3-18:0, 4-16:1)  (cytoplasm)
   Genes: CRD1
   Note: model.S(1588,1266) curated (PR #222)

119. CL (1-16:0, 2-18:1, 3-18:0, 4-16:1) phospholipase (1-position), mitochondrial membrane (r_2598)
   H2O + cardiolipin (1-16:0, 2-18:1, 3-18:0, 4-16:1) -> H+ + palmitate + monolysocardiolipin (2-18:1, 3-18:0, 4-16:1)  (cytoplasm)
   Genes: CLD1

120. CL (1-16:0, 2-18:1, 3-18:0, 4-16:1) phospholipase (3-position), mitochondrial membrane (r_2615)
   H2O + cardiolipin (1-16:0, 2-18:1, 3-18:0, 4-16:1) -> H+ + stearate + monolysocardiolipin (1-16:0, 2-18:1, 4-16:1)  (cytoplasm)
   Genes: CLD1

121. CL synthase (1-16:0, 2-18:1, 3-18:1, 4-16:1), mitochondrial membrane (r_2575)
   CDP-diacylglycerol (1-16:0, 2-18:1) + phosphatidylglycerol (1-18:1, 2-16:1) -> 2 H+ + CMP + cardiolipin (1-16:0, 2-18:1, 3-18:1, 4-16:1)  (cytoplasm)
   Genes: CRD1
   Note: model.S(1588,1267) curated (PR #222)

122. CL (1-16:0, 2-18:1, 3-18:1, 4-16:1) phospholipase (1-position), mitochondrial membrane (r_2599)
   H2O + cardiolipin (1-16:0, 2-18:1, 3-18:1, 4-16:1) -> H+ + palmitate + monolysocardiolipin (2-18:1, 3-18:1, 4-16:1)  (cytoplasm)
   Genes: CLD1

123. CL synthase (1-16:0, 2-18:1, 3-16:1, 4-18:1), mitochondrial membrane (r_2577)
   CDP-diacylglycerol (1-16:0, 2-18:1) + phosphatidylglycerol (1-16:1, 2-18:1) -> 2 H+ + CMP + cardiolipin (1-16:0, 2-18:1, 3-16:1, 4-18:1)  (cytoplasm)
   Genes: CRD1
   Note: model.S(1588,1269) curated (PR #222)

124. CL (1-16:0, 2-18:1, 3-16:1, 4-18:1) phospholipase (1-position), mitochondrial membrane (r_2601)
   H2O + cardiolipin (1-16:0, 2-18:1, 3-16:1, 4-18:1) -> H+ + palmitate + monolysocardiolipin (2-18:1, 3-16:1, 4-18:1)  (cytoplasm)
   Genes: CLD1

125. CDP-diacylglycerol synthase (1-16:1, 2-18:1), mitochondrial membrane (r_2445)
   CTP + H+ + phosphatidate (1-16:1, 2-18:1) <-> diphosphate + CDP-diacylglycerol (1-16:1, 2-18:1)  (cytoplasm)
   Genes: CDS1

126. CL synthase (1-16:1, 2-18:1, 3-16:0, 4-16:1), mitochondrial membrane (r_2578)
   CDP-diacylglycerol (1-16:1, 2-18:1) + phosphatidylglycerol (1-16:0, 2-16:1) -> 2 H+ + CMP + cardiolipin (1-16:1, 2-18:1, 3-16:0, 4-16:1)  (cytoplasm)
   Genes: CRD1
   Note: model.S(1588,1270) curated (PR #222)

127. CL (1-16:1, 2-18:1, 3-16:0, 4-16:1) phospholipase (3-position), mitochondrial membrane (r_2617)
   H2O + cardiolipin (1-16:1, 2-18:1, 3-16:0, 4-16:1) -> H+ + palmitate + monolysocardiolipin (1-16:1, 2-18:1, 4-16:1)  (cytoplasm)
   Genes: CLD1

128. CL synthase (1-16:1, 2-18:1, 3-16:1, 4-16:1), mitochondrial membrane (r_2579)
   CDP-diacylglycerol (1-16:1, 2-18:1) + phosphatidylglycerol (1-16:1, 2-16:1) -> 2 H+ + CMP + cardiolipin (1-16:1, 2-18:1, 3-16:1, 4-16:1)  (cytoplasm)
   Genes: CRD1
   Note: model.S(1588,1271) curated (PR #222)

129. CL synthase (1-16:1, 2-18:1, 3-18:0, 4-16:1), mitochondrial membrane (r_2580)
   CDP-diacylglycerol (1-16:1, 2-18:1) + phosphatidylglycerol (1-18:0, 2-16:1) -> 2 H+ + CMP + cardiolipin (1-16:1, 2-18:1, 3-18:0, 4-16:1)  (cytoplasm)
   Genes: CRD1
   Note: model.S(1588,1272) curated (PR #222)

130. CL (1-16:1, 2-18:1, 3-18:0, 4-16:1) phospholipase (3-position), mitochondrial membrane (r_2618)
   H2O + cardiolipin (1-16:1, 2-18:1, 3-18:0, 4-16:1) -> H+ + stearate + monolysocardiolipin (1-16:1, 2-18:1, 4-16:1)  (cytoplasm)
   Genes: CLD1

131. CL synthase (1-16:1, 2-18:1, 3-18:1, 4-16:1), mitochondrial membrane (r_2581)
   CDP-diacylglycerol (1-16:1, 2-18:1) + phosphatidylglycerol (1-18:1, 2-16:1) -> 2 H+ + CMP + cardiolipin (1-16:1, 2-18:1, 3-18:1, 4-16:1)  (cytoplasm)
   Genes: CRD1
   Note: model.S(1588,1273) curated (PR #222)

132. CL synthase (1-16:1, 2-18:1, 3-16:1, 4-18:1), mitochondrial membrane (r_2583)
   CDP-diacylglycerol (1-16:1, 2-18:1) + phosphatidylglycerol (1-16:1, 2-18:1) -> 2 H+ + CMP + cardiolipin (1-16:1, 2-18:1, 3-16:1, 4-18:1)  (cytoplasm)
   Genes: CRD1
   Note: model.S(1588,1275) curated (PR #222)

133. PS decarboxylase (1-16:0, 2-16:1), mitochondrial membrane (r_2464)
   phosphatidyl-L-serine (1-16:0, 2-16:1) -> CO2 + phosphatidylethanolamine (1-16:0, 2-16:1)  (cytoplasm)
   Genes: PSD1
   Note: model.S(1588,1156) curated (PR #222)

134. PS decarboxylase (1-16:1, 2-16:1), mitochondrial membrane (r_2465)
   phosphatidyl-L-serine (1-16:1, 2-16:1) -> CO2 + phosphatidylethanolamine (1-16:1, 2-16:1)  (cytoplasm)
   Genes: PSD1
   Note: model.S(1588,1157) curated (PR #222)

135. PS decarboxylase (1-18:0, 2-16:1), mitochondrial membrane (r_2466)
   phosphatidyl-L-serine (1-18:0, 2-16:1) -> CO2 + phosphatidylethanolamine (1-18:0, 2-16:1)  (cytoplasm)
   Genes: PSD1
   Note: model.S(1588,1158) curated (PR #222)

136. PS decarboxylase (1-18:1, 2-16:1), mitochondrial membrane (r_2467)
   phosphatidyl-L-serine (1-18:1, 2-16:1) -> CO2 + phosphatidylethanolamine (1-18:1, 2-16:1)  (cytoplasm)
   Genes: PSD1
   Note: model.S(1588,1159) curated (PR #222)

137. PS decarboxylase (1-16:0, 2-18:1), mitochondrial membrane (r_2468)
   phosphatidyl-L-serine (1-16:0, 2-18:1) -> CO2 + phosphatidylethanolamine (1-16:0, 2-18:1)  (cytoplasm)
   Genes: PSD1
   Note: model.S(1588,1160) curated (PR #222)

138. PS decarboxylase (1-16:1, 2-18:1), mitochondrial membrane (r_2469)
   phosphatidyl-L-serine (1-16:1, 2-18:1) -> CO2 + phosphatidylethanolamine (1-16:1, 2-18:1)  (cytoplasm)
   Genes: PSD1
   Note: model.S(1588,1161) curated (PR #222)

139. PS decarboxylase (1-18:0, 2-18:1), mitochondrial membrane (r_2470)
   phosphatidyl-L-serine (1-18:0, 2-18:1) -> CO2 + phosphatidylethanolamine (1-18:0, 2-18:1)  (cytoplasm)
   Genes: PSD1
   Note: model.S(1588,1162) curated (PR #222)

140. PS decarboxylase (1-18:1, 2-18:1), mitochondrial membrane (r_2471)
   phosphatidyl-L-serine (1-18:1, 2-18:1) -> CO2 + phosphatidylethanolamine (1-18:1, 2-18:1)  (cytoplasm)
   Genes: PSD1
   Note: model.S(1588,1163) curated (PR #222)

141. PS decarboxylase (1-16:0, 2-16:1), Golgi membrane (r_2472)
   phosphatidyl-L-serine (1-16:0, 2-16:1) -> CO2 + phosphatidylethanolamine (1-16:0, 2-16:1)  (cytoplasm)
   Genes: PSD2
   Note: model.S(1640,1164) curated (PR #222)

142. PS decarboxylase (1-16:1, 2-16:1), Golgi membrane (r_2473)
   phosphatidyl-L-serine (1-16:1, 2-16:1) -> CO2 + phosphatidylethanolamine (1-16:1, 2-16:1)  (cytoplasm)
   Genes: PSD2
   Note: model.S(1640,1165) curated (PR #222)

143. PS decarboxylase (1-18:0, 2-16:1), Golgi membrane (r_2474)
   phosphatidyl-L-serine (1-18:0, 2-16:1) -> CO2 + phosphatidylethanolamine (1-18:0, 2-16:1)  (cytoplasm)
   Genes: PSD2
   Note: model.S(1640,1166) curated (PR #222)

144. PS decarboxylase (1-18:1, 2-16:1), Golgi membrane (r_2475)
   phosphatidyl-L-serine (1-18:1, 2-16:1) -> CO2 + phosphatidylethanolamine (1-18:1, 2-16:1)  (cytoplasm)
   Genes: PSD2
   Note: model.S(1640,1167) curated (PR #222)

145. PS decarboxylase (1-16:0, 2-18:1), Golgi membrane (r_2476)
   phosphatidyl-L-serine (1-16:0, 2-18:1) -> CO2 + phosphatidylethanolamine (1-16:0, 2-18:1)  (cytoplasm)
   Genes: PSD2
   Note: model.S(1640,1168) curated (PR #222)

146. PS decarboxylase (1-16:1, 2-18:1), Golgi membrane (r_2477)
   phosphatidyl-L-serine (1-16:1, 2-18:1) -> CO2 + phosphatidylethanolamine (1-16:1, 2-18:1)  (cytoplasm)
   Genes: PSD2
   Note: model.S(1640,1169) curated (PR #222)

147. PS decarboxylase (1-18:0, 2-18:1), Golgi membrane (r_2478)
   phosphatidyl-L-serine (1-18:0, 2-18:1) -> CO2 + phosphatidylethanolamine (1-18:0, 2-18:1)  (cytoplasm)
   Genes: PSD2
   Note: model.S(1640,1170) curated (PR #222)

148. PS decarboxylase (1-18:1, 2-18:1), Golgi membrane (r_2479)
   phosphatidyl-L-serine (1-18:1, 2-18:1) -> CO2 + phosphatidylethanolamine (1-18:1, 2-18:1)  (cytoplasm)
   Genes: PSD2
   Note: model.S(1640,1171) curated (PR #222)

149. PS decarboxylase (1-16:0, 2-16:1), vacuolar membrane (r_2480)
   phosphatidyl-L-serine (1-16:0, 2-16:1) -> CO2 + phosphatidylethanolamine (1-16:0, 2-16:1)  (cytoplasm)
   Genes: PSD2
   Note: model.S(1658,1172) curated (PR #222)

150. PS decarboxylase (1-16:1, 2-16:1), vacuolar membrane (r_2481)
   phosphatidyl-L-serine (1-16:1, 2-16:1) -> CO2 + phosphatidylethanolamine (1-16:1, 2-16:1)  (cytoplasm)
   Genes: PSD2
   Note: model.S(1658,1173) curated (PR #222)

151. PS decarboxylase (1-18:0, 2-16:1), vacuolar membrane (r_2482)
   phosphatidyl-L-serine (1-18:0, 2-16:1) -> CO2 + phosphatidylethanolamine (1-18:0, 2-16:1)  (cytoplasm)
   Genes: PSD2
   Note: model.S(1658,1174) curated (PR #222)

152. PS decarboxylase (1-18:1, 2-16:1), vacuolar membrane (r_2483)
   phosphatidyl-L-serine (1-18:1, 2-16:1) -> CO2 + phosphatidylethanolamine (1-18:1, 2-16:1)  (cytoplasm)
   Genes: PSD2
   Note: model.S(1658,1175) curated (PR #222)

153. PS decarboxylase (1-16:0, 2-18:1), vacuolar membrane (r_2484)
   phosphatidyl-L-serine (1-16:0, 2-18:1) -> CO2 + phosphatidylethanolamine (1-16:0, 2-18:1)  (cytoplasm)
   Genes: PSD2
   Note: model.S(1658,1176) curated (PR #222)

154. PS decarboxylase (1-16:1, 2-18:1), vacuolar membrane (r_2485)
   phosphatidyl-L-serine (1-16:1, 2-18:1) -> CO2 + phosphatidylethanolamine (1-16:1, 2-18:1)  (cytoplasm)
   Genes: PSD2
   Note: model.S(1658,1177) curated (PR #222)

155. PS decarboxylase (1-18:0, 2-18:1), vacuolar membrane (r_2486)
   phosphatidyl-L-serine (1-18:0, 2-18:1) -> CO2 + phosphatidylethanolamine (1-18:0, 2-18:1)  (cytoplasm)
   Genes: PSD2
   Note: model.S(1658,1178) curated (PR #222)

156. PS decarboxylase (1-18:1, 2-18:1), vacuolar membrane (r_2487)
   phosphatidyl-L-serine (1-18:1, 2-18:1) -> CO2 + phosphatidylethanolamine (1-18:1, 2-18:1)  (cytoplasm)
   Genes: PSD2
   Note: model.S(1658,1179) curated (PR #222)

157. PE methyltransferase (1-16:0, 2-16:1), ER membrane (r_2488)
   phosphatidylethanolamine (1-16:0, 2-16:1) + S-adenosyl-L-methionine -> H+ + S-adenosyl-L-homocysteine + phosphatidyl-N-methylethanolamine (1-16:0, 2-16:1)  (cytoplasm)
   Genes: CHO2 or OPI3

158. phosphatidyl-N-methylethanolamine methyltransferase (1-16:0, 2-16:1), ER membrane (r_2496)
   S-adenosyl-L-methionine + phosphatidyl-N-methylethanolamine (1-16:0, 2-16:1) -> H+ + S-adenosyl-L-homocysteine + phosphatidyl-N,N-dimethylethanolamine (1-16:0, 2-16:1)  (cytoplasm)
   Genes: OPI3

159. phosphatidyl-N,N-dimethylethanolamine methyltransferase (1-16:0, 2-16:1), ER membrane (r_2504)
   S-adenosyl-L-methionine + phosphatidyl-N,N-dimethylethanolamine (1-16:0, 2-16:1) -> H+ + S-adenosyl-L-homocysteine + phosphatidylcholine (1-16:0, 2-16:1)  (cytoplasm)
   Genes: OPI3

160. PC phospholipase B (1-16:0, 2-16:1), ER membrane (r_3022)
   H2O + phosphatidylcholine (1-16:0, 2-16:1) -> H+ + palmitoleate + 1-acylglycerophosphocholine (16:0)  (cytoplasm)
   Genes: NTE1

161. LPC phospholipase B (16:0), ER membrane (r_3030)
   H2O + 1-acylglycerophosphocholine (16:0) -> H+ + palmitate + sn-glycero-3-phosphocholine  (cytoplasm)
   Genes: NTE1

162. PE methyltransferase (1-16:1, 2-16:1), ER membrane (r_2489)
   S-adenosyl-L-methionine + phosphatidylethanolamine (1-16:1, 2-16:1) -> H+ + S-adenosyl-L-homocysteine + phosphatidyl-N-methylethanolamine (1-16:1, 2-16:1)  (cytoplasm)
   Genes: CHO2 or OPI3

163. phosphatidyl-N-methylethanolamine methyltransferase (1-16:1, 2-16:1), ER membrane (r_2497)
   S-adenosyl-L-methionine + phosphatidyl-N-methylethanolamine (1-16:1, 2-16:1) -> H+ + S-adenosyl-L-homocysteine + phosphatidyl-N,N-dimethylethanolamine (1-16:1, 2-16:1)  (cytoplasm)
   Genes: OPI3

164. phosphatidyl-N,N-dimethylethanolamine methyltransferase (1-16:1, 2-16:1), ER membrane (r_2505)
   S-adenosyl-L-methionine + phosphatidyl-N,N-dimethylethanolamine (1-16:1, 2-16:1) -> H+ + S-adenosyl-L-homocysteine + phosphatidylcholine (1-16:1, 2-16:1)  (cytoplasm)
   Genes: OPI3

165. PC phospholipase B (1-16:1, 2-16:1), ER membrane (r_3023)
   H2O + phosphatidylcholine (1-16:1, 2-16:1) -> H+ + palmitoleate + 1-acylglycerophosphocholine (16:1)  (cytoplasm)
   Genes: NTE1

166. LPC phospholipase B (16:1), ER membrane (r_3031)
   H2O + 1-acylglycerophosphocholine (16:1) -> H+ + palmitoleate + sn-glycero-3-phosphocholine  (cytoplasm)
   Genes: NTE1

167. PE methyltransferase (1-18:0, 2-16:1), ER membrane (r_2490)
   S-adenosyl-L-methionine + phosphatidylethanolamine (1-18:0, 2-16:1) -> H+ + S-adenosyl-L-homocysteine + phosphatidyl-N-methylethanolamine (1-18:0, 2-16:1)  (cytoplasm)
   Genes: CHO2 or OPI3

168. phosphatidyl-N-methylethanolamine methyltransferase (1-18:0, 2-16:1), ER membrane (r_2498)
   S-adenosyl-L-methionine + phosphatidyl-N-methylethanolamine (1-18:0, 2-16:1) -> H+ + S-adenosyl-L-homocysteine + phosphatidyl-N,N-dimethylethanolamine (1-18:0, 2-16:1)  (cytoplasm)
   Genes: OPI3

169. phosphatidyl-N,N-dimethylethanolamine methyltransferase (1-18:0, 2-16:1), ER membrane (r_2506)
   S-adenosyl-L-methionine + phosphatidyl-N,N-dimethylethanolamine (1-18:0, 2-16:1) -> H+ + S-adenosyl-L-homocysteine + phosphatidylcholine (1-18:0, 2-16:1)  (cytoplasm)
   Genes: OPI3

170. PC phospholipase B (1-18:0, 2-16:1), ER membrane (r_3024)
   H2O + phosphatidylcholine (1-18:0, 2-16:1) -> H+ + palmitoleate + 1-acylglycerophosphocholine (18:0)  (cytoplasm)
   Genes: NTE1

171. LPC phospholipase B (18:0), ER membrane (r_3032)
   H2O + 1-acylglycerophosphocholine (18:0) -> H+ + stearate + sn-glycero-3-phosphocholine  (cytoplasm)
   Genes: NTE1

172. PE methyltransferase (1-18:1, 2-16:1), ER membrane (r_2491)
   S-adenosyl-L-methionine + phosphatidylethanolamine (1-18:1, 2-16:1) -> H+ + S-adenosyl-L-homocysteine + phosphatidyl-N-methylethanolamine (1-18:1, 2-16:1)  (cytoplasm)
   Genes: CHO2 or OPI3

173. phosphatidyl-N-methylethanolamine methyltransferase (1-18:1, 2-16:1), ER membrane (r_2499)
   S-adenosyl-L-methionine + phosphatidyl-N-methylethanolamine (1-18:1, 2-16:1) -> H+ + S-adenosyl-L-homocysteine + phosphatidyl-N,N-dimethylethanolamine (1-18:1, 2-16:1)  (cytoplasm)
   Genes: OPI3

174. phosphatidyl-N,N-dimethylethanolamine methyltransferase (1-18:1, 2-16:1), ER membrane (r_2507)
   S-adenosyl-L-methionine + phosphatidyl-N,N-dimethylethanolamine (1-18:1, 2-16:1) -> H+ + S-adenosyl-L-homocysteine + phosphatidylcholine (1-18:1, 2-16:1)  (cytoplasm)
   Genes: OPI3

175. PC phospholipase B (1-18:1, 2-16:1), ER membrane (r_3025)
   H2O + phosphatidylcholine (1-18:1, 2-16:1) -> H+ + palmitoleate + 1-acylglycerophosphocholine (18:1)  (cytoplasm)
   Genes: NTE1

176. LPC phospholipase B (18:1), ER membrane (r_3033)
   H2O + 1-acylglycerophosphocholine (18:1) -> H+ + oleate + sn-glycero-3-phosphocholine  (cytoplasm)
   Genes: NTE1

177. PE methyltransferase (1-16:0, 2-18:1), ER membrane (r_2492)
   S-adenosyl-L-methionine + phosphatidylethanolamine (1-16:0, 2-18:1) -> H+ + S-adenosyl-L-homocysteine + phosphatidyl-N-methylethanolamine (1-16:0, 2-18:1)  (cytoplasm)
   Genes: CHO2 or OPI3

178. phosphatidyl-N-methylethanolamine methyltransferase (1-16:0, 2-18:1), ER membrane (r_2500)
   S-adenosyl-L-methionine + phosphatidyl-N-methylethanolamine (1-16:0, 2-18:1) -> H+ + S-adenosyl-L-homocysteine + phosphatidyl-N,N-dimethylethanolamine (1-16:0, 2-18:1)  (cytoplasm)
   Genes: OPI3

179. phosphatidyl-N,N-dimethylethanolamine methyltransferase (1-16:0, 2-18:1), ER membrane (r_2508)
   S-adenosyl-L-methionine + phosphatidyl-N,N-dimethylethanolamine (1-16:0, 2-18:1) -> H+ + S-adenosyl-L-homocysteine + phosphatidylcholine (1-16:0, 2-18:1)  (cytoplasm)
   Genes: OPI3

180. PC phospholipase B (1-16:0, 2-18:1), ER membrane (r_3026)
   H2O + phosphatidylcholine (1-16:0, 2-18:1) -> H+ + oleate + 1-acylglycerophosphocholine (16:0)  (cytoplasm)
   Genes: NTE1

181. PE methyltransferase (1-16:1, 2-18:1), ER membrane (r_2493)
   S-adenosyl-L-methionine + phosphatidylethanolamine (1-16:1, 2-18:1) -> H+ + S-adenosyl-L-homocysteine + phosphatidyl-N-methylethanolamine (1-16:1, 2-18:1)  (cytoplasm)
   Genes: CHO2 or OPI3

182. phosphatidyl-N-methylethanolamine methyltransferase (1-16:1, 2-18:1), ER membrane (r_2501)
   S-adenosyl-L-methionine + phosphatidyl-N-methylethanolamine (1-16:1, 2-18:1) -> H+ + S-adenosyl-L-homocysteine + phosphatidyl-N,N-dimethylethanolamine (1-16:1, 2-18:1)  (cytoplasm)
   Genes: OPI3

183. phosphatidyl-N,N-dimethylethanolamine methyltransferase (1-16:1, 2-18:1), ER membrane (r_2509)
   S-adenosyl-L-methionine + phosphatidyl-N,N-dimethylethanolamine (1-16:1, 2-18:1) -> H+ + S-adenosyl-L-homocysteine + phosphatidylcholine (1-16:1, 2-18:1)  (cytoplasm)
   Genes: OPI3

184. PC phospholipase B (1-16:1, 2-18:1), ER membrane (r_3027)
   H2O + phosphatidylcholine (1-16:1, 2-18:1) -> H+ + oleate + 1-acylglycerophosphocholine (16:1)  (cytoplasm)
   Genes: NTE1

185. PE methyltransferase (1-18:0, 2-18:1), ER membrane (r_2494)
   S-adenosyl-L-methionine + phosphatidylethanolamine (1-18:0, 2-18:1) -> H+ + S-adenosyl-L-homocysteine + phosphatidyl-N-methylethanolamine (1-18:0, 2-18:1)  (cytoplasm)
   Genes: CHO2 or OPI3

186. phosphatidyl-N-methylethanolamine methyltransferase (1-18:0, 2-18:1), ER membrane (r_2502)
   S-adenosyl-L-methionine + phosphatidyl-N-methylethanolamine (1-18:0, 2-18:1) -> H+ + S-adenosyl-L-homocysteine + phosphatidyl-N,N-dimethylethanolamine (1-18:0, 2-18:1)  (cytoplasm)
   Genes: OPI3

187. phosphatidyl-N,N-dimethylethanolamine methyltransferase (1-18:0, 2-18:1), ER membrane (r_2510)
   S-adenosyl-L-methionine + phosphatidyl-N,N-dimethylethanolamine (1-18:0, 2-18:1) -> H+ + S-adenosyl-L-homocysteine + phosphatidylcholine (1-18:0, 2-18:1)  (cytoplasm)
   Genes: OPI3

188. PC phospholipase B (1-18:0, 2-18:1), ER membrane (r_3028)
   H2O + phosphatidylcholine (1-18:0, 2-18:1) -> H+ + oleate + 1-acylglycerophosphocholine (18:0)  (cytoplasm)
   Genes: NTE1

189. PE methyltransferase (1-18:1, 2-18:1), ER membrane (r_2495)
   S-adenosyl-L-methionine + phosphatidylethanolamine (1-18:1, 2-18:1) -> H+ + S-adenosyl-L-homocysteine + phosphatidyl-N-methylethanolamine (1-18:1, 2-18:1)  (cytoplasm)
   Genes: CHO2 or OPI3

190. phosphatidyl-N-methylethanolamine methyltransferase (1-18:1, 2-18:1), ER membrane (r_2503)
   S-adenosyl-L-methionine + phosphatidyl-N-methylethanolamine (1-18:1, 2-18:1) -> H+ + S-adenosyl-L-homocysteine + phosphatidyl-N,N-dimethylethanolamine (1-18:1, 2-18:1)  (cytoplasm)
   Genes: OPI3

191. phosphatidyl-N,N-dimethylethanolamine methyltransferase (1-18:1, 2-18:1), ER membrane (r_2511)
   S-adenosyl-L-methionine + phosphatidyl-N,N-dimethylethanolamine (1-18:1, 2-18:1) -> H+ + S-adenosyl-L-homocysteine + phosphatidylcholine (1-18:1, 2-18:1)  (cytoplasm)
   Genes: OPI3

192. PC phospholipase B (1-18:1, 2-18:1), ER membrane (r_3029)
   H2O + phosphatidylcholine (1-18:1, 2-18:1) -> H+ + oleate + 1-acylglycerophosphocholine (18:1)  (cytoplasm)
   Genes: NTE1

193. cholinephosphotransferase (1-16:0, 2-16:1), ER membrane (r_2528)
   diglyceride (1-16:0, 2-16:1) + CDP-choline -> H+ + CMP + phosphatidylcholine (1-16:0, 2-16:1)  (cytoplasm)
   Genes: EPT1 or CPT1

194. cholinephosphotransferase (1-16:1, 2-16:1), ER membrane (r_2529)
   diglyceride (1-16:1, 2-16:1) + CDP-choline -> H+ + CMP + phosphatidylcholine (1-16:1, 2-16:1)  (cytoplasm)
   Genes: EPT1 or CPT1

195. cholinephosphotransferase (1-18:0, 2-16:1), ER membrane (r_2530)
   diglyceride (1-18:0, 2-16:1) + CDP-choline -> H+ + CMP + phosphatidylcholine (1-18:0, 2-16:1)  (cytoplasm)
   Genes: EPT1 or CPT1

196. cholinephosphotransferase (1-18:1, 2-16:1), ER membrane (r_2531)
   diglyceride (1-18:1, 2-16:1) + CDP-choline -> H+ + CMP + phosphatidylcholine (1-18:1, 2-16:1)  (cytoplasm)
   Genes: EPT1 or CPT1

197. cholinephosphotransferase (1-16:0, 2-18:1), ER membrane (r_2532)
   diglyceride (1-16:0, 2-18:1) + CDP-choline -> H+ + CMP + phosphatidylcholine (1-16:0, 2-18:1)  (cytoplasm)
   Genes: EPT1 or CPT1

198. cholinephosphotransferase (1-16:1, 2-18:1), ER membrane (r_2533)
   diglyceride (1-16:1, 2-18:1) + CDP-choline -> H+ + CMP + phosphatidylcholine (1-16:1, 2-18:1)  (cytoplasm)
   Genes: EPT1 or CPT1

199. cholinephosphotransferase (1-18:0, 2-18:1), ER membrane (r_2534)
   diglyceride (1-18:0, 2-18:1) + CDP-choline -> H+ + CMP + phosphatidylcholine (1-18:0, 2-18:1)  (cytoplasm)
   Genes: EPT1 or CPT1

200. cholinephosphotransferase (1-18:1, 2-18:1), ER membrane (r_2535)
   diglyceride (1-18:1, 2-18:1) + CDP-choline -> H+ + CMP + phosphatidylcholine (1-18:1, 2-18:1)  (cytoplasm)
   Genes: EPT1 or CPT1

201. PC phospholipase B (1-16:0, 2-16:1), cell envelope (r_3034)
   phosphatidylcholine (1-16:0, 2-16:1) + H2O -> H+ + 1-acylglycerophosphocholine (16:0) + palmitoleate  (cytoplasm)
   Genes: PLB1

202. LPC phospholipase B (16:0), cell envelope (r_3042)
   H2O + 1-acylglycerophosphocholine (16:0) -> H+ + sn-glycero-3-phosphocholine + palmitate  (cytoplasm)
   Genes: PLB1

203. PC phospholipase B (1-16:1, 2-16:1), cell envelope (r_3035)
   H2O + phosphatidylcholine (1-16:1, 2-16:1) -> H+ + palmitoleate + 1-acylglycerophosphocholine (16:1)  (cytoplasm)
   Genes: PLB1

204. LPC phospholipase B (16:1), cell envelope (r_3043)
   H2O + 1-acylglycerophosphocholine (16:1) -> H+ + sn-glycero-3-phosphocholine + palmitoleate  (cytoplasm)
   Genes: PLB1

205. PC phospholipase B (1-18:0, 2-16:1), cell envelope (r_3036)
   H2O + phosphatidylcholine (1-18:0, 2-16:1) -> H+ + palmitoleate + 1-acylglycerophosphocholine (18:0)  (cytoplasm)
   Genes: PLB1

206. LPC phospholipase B (18:0), cell envelope (r_3044)
   H2O + 1-acylglycerophosphocholine (18:0) -> H+ + sn-glycero-3-phosphocholine + stearate  (cytoplasm)
   Genes: PLB1

207. PC phospholipase B (1-18:1, 2-16:1), cell envelope (r_3037)
   H2O + phosphatidylcholine (1-18:1, 2-16:1) -> H+ + palmitoleate + 1-acylglycerophosphocholine (18:1)  (cytoplasm)
   Genes: PLB1

208. LPC phospholipase B (18:1), cell envelope (r_3045)
   H2O + 1-acylglycerophosphocholine (18:1) -> H+ + sn-glycero-3-phosphocholine + oleate  (cytoplasm)
   Genes: PLB1

209. PC phospholipase B (1-16:0, 2-18:1), cell envelope (r_3038)
   H2O + phosphatidylcholine (1-16:0, 2-18:1) -> H+ + 1-acylglycerophosphocholine (16:0) + oleate  (cytoplasm)
   Genes: PLB1

210. PC phospholipase B (1-16:1, 2-18:1), cell envelope (r_3039)
   H2O + phosphatidylcholine (1-16:1, 2-18:1) -> H+ + 1-acylglycerophosphocholine (16:1) + oleate  (cytoplasm)
   Genes: PLB1

211. PC phospholipase B (1-18:0, 2-18:1), cell envelope (r_3040)
   H2O + phosphatidylcholine (1-18:0, 2-18:1) -> H+ + 1-acylglycerophosphocholine (18:0) + oleate  (cytoplasm)
   Genes: PLB1

212. PC phospholipase B (1-18:1, 2-18:1), cell envelope (r_3041)
   H2O + phosphatidylcholine (1-18:1, 2-18:1) -> H+ + 1-acylglycerophosphocholine (18:1) + oleate  (cytoplasm)
   Genes: PLB1

213. PE phospholipase B (1-16:0, 2-16:1), cell envelope (r_3046)
   H2O + phosphatidylethanolamine (1-16:0, 2-16:1) -> H+ + palmitoleate + 1-acylglycerophosphoethanolamine (16:0)  (cytoplasm)
   Genes: PLB2 or PLB1

214. LPE phospholipase B (16:0), cell envelope (r_3054)
   H2O + 1-acylglycerophosphoethanolamine (16:0) -> H+ + palmitate + sn-glycero-3-phosphoethanolamine  (cytoplasm)
   Genes: PLB2 or PLB1

215. PE phospholipase B (1-16:1, 2-16:1), cell envelope (r_3047)
   H2O + phosphatidylethanolamine (1-16:1, 2-16:1) -> H+ + palmitoleate + 1-acylglycerophosphoethanolamine (16:1)  (cytoplasm)
   Genes: PLB2 or PLB1

216. LPE phospholipase B (16:1), cell envelope (r_3055)
   H2O + 1-acylglycerophosphoethanolamine (16:1) -> H+ + palmitoleate + sn-glycero-3-phosphoethanolamine  (cytoplasm)
   Genes: PLB2 or PLB1

217. PE phospholipase B (1-18:0, 2-16:1), cell envelope (r_3048)
   H2O + phosphatidylethanolamine (1-18:0, 2-16:1) -> H+ + palmitoleate + 1-acylglycerophosphoethanolamine (18:0)  (cytoplasm)
   Genes: PLB2 or PLB1

218. LPE phospholipase B (18:0), cell envelope (r_3056)
   H2O + 1-acylglycerophosphoethanolamine (18:0) -> H+ + stearate + sn-glycero-3-phosphoethanolamine  (cytoplasm)
   Genes: PLB2 or PLB1

219. PE phospholipase B (1-18:1, 2-16:1), cell envelope (r_3049)
   H2O + phosphatidylethanolamine (1-18:1, 2-16:1) -> H+ + palmitoleate + 1-acylglycerophosphoethanolamine (18:1)  (cytoplasm)
   Genes: PLB2 or PLB1

220. LPE phospholipase B (18:1), cell envelope (r_3057)
   H2O + 1-acylglycerophosphoethanolamine (18:1) -> H+ + oleate + sn-glycero-3-phosphoethanolamine  (cytoplasm)
   Genes: PLB2 or PLB1

221. PE phospholipase B (1-16:0, 2-18:1), cell envelope (r_3050)
   H2O + phosphatidylethanolamine (1-16:0, 2-18:1) -> H+ + oleate + 1-acylglycerophosphoethanolamine (16:0)  (cytoplasm)
   Genes: PLB2 or PLB1

222. PE phospholipase B (1-16:1, 2-18:1), cell envelope (r_3051)
   H2O + phosphatidylethanolamine (1-16:1, 2-18:1) -> H+ + oleate + 1-acylglycerophosphoethanolamine (16:1)  (cytoplasm)
   Genes: PLB2 or PLB1

223. PE phospholipase B (1-18:0, 2-18:1), cell envelope (r_3052)
   H2O + phosphatidylethanolamine (1-18:0, 2-18:1) -> H+ + oleate + 1-acylglycerophosphoethanolamine (18:0)  (cytoplasm)
   Genes: PLB2 or PLB1

224. PE phospholipase B (1-18:1, 2-18:1), cell envelope (r_3053)
   H2O + phosphatidylethanolamine (1-18:1, 2-18:1) -> H+ + oleate + 1-acylglycerophosphoethanolamine (18:1)  (cytoplasm)
   Genes: PLB2 or PLB1

225. PI phospholipase B (1-18:1, 2-16:1), cell envelope (r_3073)
   1-phosphatidyl-1D-myo-inositol (1-18:1, 2-16:1) + H2O -> H+ + palmitoleate + 1-acylglycerophosphoinositol (18:1)  (cytoplasm)
   Genes: PLB3

226. LPI phospholipase B (18:1), cell envelope (r_3081)
   H2O + 1-acylglycerophosphoinositol (18:1) -> 2 H+ + oleate + 1-(sn-glycero-3-phospho)-1D-myo-inositol  (cytoplasm)
   Genes: PLB3
   Note: model.S(600,1755) curated (PR #222)

227. PI phospholipase B (1-16:0, 2-18:1), cell envelope (r_3074)
   1-phosphatidyl-1D-myo-inositol (1-16:0, 2-18:1) + H2O -> H+ + oleate + 1-acylglycerophosphoinositol (16:0)  (cytoplasm)
   Genes: PLB3

228. LPI phospholipase B (16:0), cell envelope (r_3078)
   H2O + 1-acylglycerophosphoinositol (16:0) -> 2 H+ + palmitate + 1-(sn-glycero-3-phospho)-1D-myo-inositol  (cytoplasm)
   Genes: PLB3
   Note: model.S(600,1752) curated (PR #222)

229. PI phospholipase B (1-18:0, 2-18:1), cell envelope (r_3076)
   1-phosphatidyl-1D-myo-inositol (1-18:0, 2-18:1) + H2O -> H+ + oleate + 1-acylglycerophosphoinositol (18:0)  (cytoplasm)
   Genes: PLB3

230. PI phospholipase B (1-18:1, 2-18:1), cell envelope (r_3077)
   1-phosphatidyl-1D-myo-inositol (1-18:1, 2-18:1) + H2O -> H+ + oleate + 1-acylglycerophosphoinositol (18:1)  (cytoplasm)
   Genes: PLB3

231. PG phospholipase C (1-16:0, 2-16:1), mitochondrial membrane (r_3098)
   H2O + phosphatidylglycerol (1-16:0, 2-16:1) -> 2 H+ + glycerol 3-phosphate + diglyceride (1-16:0, 2-16:1)  (cytoplasm)
   Genes: PGC1
   Note: model.S(1588,1772) curated (PR #222)

232. PG phospholipase C (1-16:1, 2-16:1), mitochondrial membrane (r_3099)
   H2O + phosphatidylglycerol (1-16:1, 2-16:1) -> 2 H+ + glycerol 3-phosphate + diglyceride (1-16:1, 2-16:1)  (cytoplasm)
   Genes: PGC1
   Note: model.S(1588,1773) curated (PR #222)

233. PG phospholipase C (1-18:0, 2-16:1), mitochondrial membrane (r_3100)
   H2O + phosphatidylglycerol (1-18:0, 2-16:1) -> 2 H+ + glycerol 3-phosphate + diglyceride (1-18:0, 2-16:1)  (cytoplasm)
   Genes: PGC1
   Note: model.S(1588,1774) curated (PR #222)

234. PG phospholipase C (1-18:1, 2-16:1), mitochondrial membrane (r_3101)
   H2O + phosphatidylglycerol (1-18:1, 2-16:1) -> 2 H+ + glycerol 3-phosphate + diglyceride (1-18:1, 2-16:1)  (cytoplasm)
   Genes: PGC1
   Note: model.S(1588,1775) curated (PR #222)

235. PG phospholipase C (1-16:1, 2-18:1), mitochondrial membrane (r_3103)
   H2O + phosphatidylglycerol (1-16:1, 2-18:1) -> 2 H+ + glycerol 3-phosphate + diglyceride (1-16:1, 2-18:1)  (cytoplasm)
   Genes: PGC1
   Note: model.S(1588,1777) curated (PR #222)

236. PC phospholipase D (1-18:0, 2-18:1), cell envelope (r_3110)
   H+ + H2O + phosphatidylcholine (1-18:0, 2-18:1) -> choline + phosphatidate (1-18:0, 2-18:1)  (cytoplasm)
   Genes: SPO14
   Note: model.S(600,1784) curated (PR #222)

237. PC phospholipase D (1-18:1, 2-18:1), cell envelope (r_3111)
   H+ + H2O + phosphatidylcholine (1-18:1, 2-18:1) -> choline + phosphatidate (1-18:1, 2-18:1)  (cytoplasm)
   Genes: SPO14
   Note: model.S(600,1785) curated (PR #222)

238. Putative esterase YMR210W (EC 3.1.1.-) (r_4309)
   H2O + 1-oleoyl-sn-glycerol -> glycerol + H+ + oleate  (cytoplasm)
   Genes: MGL2
   Note: added after new annotation (PR #142)